Biotin metabolism in Sphingopyxis witflariensis
Subsystem of 173675.0 (lanl/friendlyNets), a genome-scale metabolic model of Sphingopyxis witflariensis. It holds 6 reactions and 4 genes.
The model file names no subsystems; reactions are grouped by the subsystem or pathway that their identifiers have in BiGG, VMH, KEGG or MetaCyc, so a group may be only a fragment of its pathway.

1. Biotin:CoA ligase (AMP-forming) (rxn00792_c0), EC 6.2.1.11, 6.3.4.10, 6.3.4.11
   BIOT + ATP → PPi + Biotinyl-5-AMP  (cytosol)
   Genes: WP_088470717.1

2. Biotinyl-5'-AMP:apo-[carboxylase] ligase (AMP-forming) (rxn06864_c0), EC 6.3.4.10, 6.3.4.11, 6.3.4.15
   Biotinyl-5-AMP + Apo-[carboxylase] ⇌ AMP + H+ + Holo-[carboxylase]  (cytosol)
   Genes: WP_088470717.1

3. 6-Carboxyhexanoyl-CoA:L-alanine C-carboxyhexanoyltransferase (decarboxylating) (rxn02297_c0), EC 2.3.1.47
   Pimeloyl-CoA + L-Alanine + H+ → CoA + CO2 + 8-Amino-7-oxononanoate  (cytosol)
   Genes: WP_088474231.1

4. S-Adenosyl-L-methionine:8-amino-7-oxononanoate aminotransferase (rxn02312_c0), EC 2.6.1.62
   8-Amino-7-oxononanoate + S-Adenosyl-L-methionine ⇌ 7-8-Diaminononanoate + S-Adenosyl-4-methylthio-2-oxobutanoate  (cytosol)
   Genes: WP_088474233.1

5. 7,8-Diaminononanoate:carbon-dioxide cyclo-ligase (rxn02277_c0), EC 6.3.3.3
   ATP + CO2 + 7-8-Diaminononanoate → Dethiobiotin + ADP + Phosphate + 3 H+  (cytosol)
   Genes: WP_088474232.1

6. RXN-11484 (rxn21864_c0), EC 2.3.1.47
   7-Hydroxy-7-oxoheptanoyl-[acyl-carrier protein] + L-Alanine + H+ → CO2 + 8-Amino-7-oxononanoate + ACP  (cytosol)
   Genes: WP_088474231.1

Genes: WP_088470717.1, WP_088474233.1, WP_088474232.1, WP_088474231.1